AGORA2 Escherichia coli O104 H4 str 09 7901: Nucleotide interconversion
Organism: Escherichia coli O104 H4 str 09 7901
86 reactions and 74 genes.

1. 2,3-Cyclic UMP 3-nucleotidohydrolase (23PDE2), EC 3.1.4.16
   2,3-cyclic UMP(1-) + H2O => 3-UMP(2-) + H+  (cytosol)
   Genes: EUEG_RS23770
   MetaNetX MNXR34

2. 2,3-Cyclic CMP 3-nucleotidohydrolase (23PDE4), EC 3.1.4.16
   2,3-Cyclic CMP + H2O => 3-cmp + H+  (cytosol)
   Genes: EUEG_RS23770
   MetaNetX MNXR35

3. 2,3-Cyclic AMP 3-nucleotidohydrolase (23PDE7), EC 3.1.4.16
   2,3-Cyclic AMP + H2O => 3-AMP(2-) + H+  (cytosol)
   Genes: EUEG_RS23770
   MetaNetX MNXR36

4. 2,3-Cyclic GMP 3-nucleotidohydrolase (23PDE9), EC 3.1.4.16
   2,3-Cyclic GMP + H2O => 3-GMP + H+  (cytosol)
   Genes: EUEG_RS23770
   MetaNetX MNXR37

5. Adenylate Kinase (ADK1), EC 2.7.4.3
   AMP + ATP <=> 2 ADP  (cytosol)
   Genes: 1048266.3.913_17.peg
   Rhea 12976; KEGG R00127; MetaNetX MNXR95450

6. Adentylate Kinase (GTP) (ADK3), EC 2.7.4.10, 2.7.4.4
   AMP + GTP <=> ADP + GDP  (cytosol)
   Genes: 1048266.3.913_17.peg
   MetaNetX MNXR95452

7. Adenylate Cyclase (ADNCYC), EC 4.6.1.1
   ATP => 3,5-cyclic AMP(1-) + Diphosphate  (cytosol)
   Genes: (WP_000281680.1 or EUEG_RS02180 or EUEG_RS05975) or (WP_000281680.1 or EUEG_RS02180 or EUEG_RS05975)
   Rhea 15392; KEGG R00089; MetaNetX MNXR95444

8. 3, 5-Cyclic-Nucleotide Phosphodiesterase (PDE1), EC 3.1.4.17, 3.1.4.53
   3,5-cyclic AMP(1-) + H2O => AMP + H+  (cytosol)
   Genes: EUEG_RS06075
   Rhea 25280; KEGG R00191; MetaNetX MNXR95886

9. ADPribose Diphosphatase (ADPRDP), EC 3.6.1.13
   ADPribose + H2O => AMP + 2 H+ + alpha-D-Ribose 5-phosphate  (cytosol)
   Genes: WP_000917117.1 or EUEG_RS06065
   MetaNetX MNXR95480

10. AMP nucleosidase (AMPN), EC 3.2.2.4
   AMP + H2O => Adenine + alpha-D-Ribose 5-phosphate  (cytosol)
   Genes: WP_001060231.1 or EUEG_RS12050
   MetaNetX MNXR68363

11. adenine deaminase (ADD), EC 3.5.4.2
   Adenine + H2O + H+ => Hypoxanthine + Ammonium  (cytosol)
   Genes: EUEG_RS02885 or WP_001065695.1
   Rhea 23691; KEGG R01244; MetaNetX MNXR95443

12. hypoxanthine dehydrogenase (HXAND), EC 1.17.1.4
   H2O + Hypoxanthine + NAD+ => H+ + NADH + Xanthine  (cytosol)
   Genes: EUEG_RS21430 or EUEG_RS07305 or EUEG_RS07300 or EUEG_RS07295
   Rhea 24673; KEGG R01768; MetaNetX MNXR100747

13. Purine-Nucleoside Phosphorylase (Xanthosine) (PUNP7), EC 2.4.2.-, 2.4.2.1
   phosphate + xanthosine <=> alpha-D-Ribose 1-phosphate + Xanthine  (cytosol)
   Genes: EUEG_RS22985 or EUEG_RS09505 or (WP_000084573.1 or WP_000224877.1)
   Rhea 27641; KEGG R02297; MetaNetX MNXR103349

14. Purine-Nucleoside Phosphorylase (Adenosine) (PUNP1), EC 2.4.2.1
   Adenosine + phosphate <=> Adenine + alpha-D-Ribose 1-phosphate  (cytosol)
   Genes: EUEG_RS22985 or EUEG_RS09505 or (WP_000084573.1 or WP_000224877.1)
   Rhea 27645; KEGG R01561; MetaNetX MNXR103343

15. Ap4A hydrolase (AP4AH), EC 3.6.1.41
   P(1),P(4)-bis(5-adenosyl) tetraphosphate(4-) + H2O => 2 ADP + 2 H+  (cytosol)
   Genes: EUEG_RS22675
   MetaNetX MNXR734

16. 3, 5-Bisphosphate Nucleotidase (BPNT), EC 3.1.3.7, 3.1.3.97
   H2O + adenosine 3,5-bismonophosphate(4-) => AMP + phosphate  (cytosol)
   Genes: EUEG_RS23765
   Rhea 10043; KEGG R00188; MetaNetX MNXR96321

17. 3,5-Cyclic-nucleotide 5-nucleotidohydrolase (CNNH)
   3,5-Cyclic nucleotide + H2O <=> Nucleoside 5-phosphate  (cytosol)
   Genes: EUEG_RS06075

18. ATPcytidine 5-Phosphotransferase (CYTDK1), EC 2.7.1.213, 2.7.1.48
   ATP + Cytidine => ADP + CMP + H+  (cytosol)
   Genes: EUEG_RS11570 or WP_001295424.1 or (WP_000808376.1 or EUEG_RS07645)
   Rhea 24677; KEGG R00513; MetaNetX MNXR97041

19. cytidine kinase (GTP) (CYTDK2), EC 2.7.1.213, 2.7.1.48
   Cytidine + GTP => CMP + GDP + H+  (cytosol)
   Genes: EUEG_RS11570 or WP_001295424.1 or (WP_000808376.1 or EUEG_RS07645)
   Rhea 28165; KEGG R00517; MetaNetX MNXR97042

20. Cytidylate Kinase (CMP) (CYTK1), EC 2.7.4.14, 2.7.4.25
   ATP + CMP <=> ADP + CDP  (cytosol)
   Genes: EUEG_RS18240 or WP_000125016.1
   Rhea 11603; KEGG R00512; MetaNetX MNXR97047

21. adenylate kinase (CTP) (ADK5)
   AMP + CTP <=> ADP + CDP  (cytosol)
   Genes: 1048266.3.913_17.peg

22. Nucleoside-Diphosphate Kinase (ATP:CDP) (NDPK3), EC 2.7.4.6
   ATP + CDP <=> ADP + CTP  (cytosol)
   Genes: EUEG_RS08970 or WP_000963837.1
   Rhea 25240; KEGG R00570; MetaNetX MNXR101936

23. dCTP deaminase (DCTPD2), EC 3.5.4.13
   CTP + H2O + H+ => Ammonium + UTP  (cytosol)
   Genes: WP_001234767.1 or EUEG_RS11575
   MetaNetX MNXR82167

24. CTP Synthase (NH3) (CTPS1), EC 6.3.4.2
   ATP + Ammonium + UTP => ADP + CTP + 2 H+ + phosphate  (cytosol)
   Genes: EUEG_RS07755 or (EUEG_RS05385 or WP_000207685.1)
   Rhea 16600; KEGG R00571; MetaNetX MNXR96944

25. ribonucleoside-triphosphate reductase (CTP) (RNTR3), EC 1.17.4.2
   CTP + Reduced thioredoxin => dCTP + H2O + Oxidized thioredoxin  (cytosol)
   Genes: EUEG_RS23660
   KEGG R02022; MetaNetX MNXR104076

26. adenylate kinase (dCTP) (ADK8)
   AMP + dCTP <=> ADP + dCDP  (cytosol)
   Genes: 1048266.3.913_17.peg

27. Cytidylate Kinase (dCMP) (CYTK2), EC 2.7.4.13, 2.7.4.14, 2.7.4.25
   ATP + dCMP <=> ADP + dCDP  (cytosol)
   Genes: WP_000125016.1 or EUEG_RS18240
   Rhea 25097; KEGG R01665; MetaNetX MNXR97053

28. Nucleoside-Diphosphate Kinase (ATP:dCDP) (NDPK7), EC 2.7.4.6
   ATP + dCDP <=> ADP + dCTP  (cytosol)
   Genes: EUEG_RS08970 or WP_000963837.1
   Rhea 27681; KEGG R02326; MetaNetX MNXR101939

29. dCTP deaminase (DCTPD), EC 3.5.4.13
   dCTP + H2O + H+ => dUTP + Ammonium  (cytosol)
   Genes: WP_001234767.1 or EUEG_RS11575
   Rhea 22683; KEGG R02325; MetaNetX MNXR97201

30. adenylate kinase (dUTP) (ADK11)
   AMP + dUTP <=> ADP + dUDP  (cytosol)
   Genes: 1048266.3.913_17.peg

31. Nucleoside-Diphosphate Kinase (ATP:dUDP) (NDPK6), EC 2.7.4.6
   ATP + dUDP <=> ADP + dUTP  (cytosol)
   Genes: EUEG_RS08970 or WP_000963837.1
   Rhea 28585; KEGG R02331; MetaNetX MNXR101938

32. ATP:dUMP Phosphotransferase (URIDK3), EC 3.2.1.18
   ATP + dUMP <=> ADP + dUDP  (cytosol)
   Genes: WP_001295237.1 or EUEG_RS00715 or EUEG_RS02975
   MetaNetX MNXR70065

33. UTPcytidine 5-phosphotransferase (CYTDK4), EC 2.7.1.48
   Cytidine + UTP => CMP + H+ + UDP  (cytosol)
   Genes: EUEG_RS11570 or WP_001295424.1 or (EUEG_RS07645 or WP_000808376.1)
   MetaNetX MNXR73672

34. Nucleoside-Diphosphate Kinase (ATP:UDP) (NDPK2), EC 2.7.4.6
   ATP + UDP <=> ADP + UTP  (cytosol)
   Genes: 1048266.3.3314_16.peg
   Rhea 25101; KEGG R00156; MetaNetX MNXR101935

35. ribonucleoside-triphosphate reductase (UTP) (RNTR4), EC 1.17.4.2
   Reduced thioredoxin + UTP => dUTP + H2O + Oxidized thioredoxin  (cytosol)
   Genes: EUEG_RS23660
   KEGG R02023; MetaNetX MNXR104079

36. Uridine triphosphate:AMP phosphotransferase (UTPATPT), EC 2.7.4.10
   AMP + UTP <=> ADP + UDP  (cytosol)
   Genes: 1048266.3.913_17.peg
   MetaNetX MNXR73615

37. Ribonucleoside-Diphosphate Reductase (CDP) (RNDR3), EC 1.17.4.1
   CDP + Reduced thioredoxin => dCDP + H2O + Oxidized thioredoxin  (cytosol)
   Genes: EUEG_RS10790 or (EUEG_RS08315 and EUEG_RS08305 and EUEG_RS08310) or EUEG_RS10795
   KEGG R02024; MetaNetX MNXR104064

38. Deoxyguanylate Kinase (dGMP:ATP) (DGK1), EC 2.7.4.12, 2.7.4.13, 2.7.4.8
   ATP + dGMP <=> ADP + dGDP  (cytosol)
   Genes: (EUEG_RS02975 or EUEG_RS00715 or WP_001295237.1) or (WP_001295237.1 or EUEG_RS00715 or EUEG_RS02975)
   Rhea 12700; KEGG R02090; MetaNetX MNXR97320

39. adenylate kinase (dGTP) (ADK9)
   AMP + dGTP <=> ADP + dGDP  (cytosol)
   Genes: 1048266.3.913_17.peg

40. Nucleoside-Diphosphate Kinase (ATP:dGDP) (NDPK5), EC 2.7.4.6
   ATP + dGDP <=> ADP + dGTP  (cytosol)
   Genes: EUEG_RS08970 or WP_000963837.1
   Rhea 27693; KEGG R01857; MetaNetX MNXR96118

41. Nucleoside triphosphate tripolyhydrolase (NTPTP1), EC 3.1.5.1
   dGTP + H2O => Deoxyguanosine + triphosphate(5-)  (cytosol)
   Genes: WP_000057094.1
   MetaNetX MNXR69563

42. adenylate kinase (Inorganic triphosphate) (ADK2), EC 2.7.4.3
   AMP + triphosphate(5-) <=> ADP + Diphosphate  (cytosol)
   Genes: EUEG_RS20535 or WP_001220233.1
   MetaNetX MNXR480

43. Deoxyuridine Kinase (ATP:Deoxyuridine) (DURIK1), EC 2.7.1.145, 2.7.1.21
   ATP + Deoxyuridine => ADP + dUMP + H+  (cytosol)
   Genes: (EUEG_RS16145 or WP_000068079.1) or WP_001173673.1
   Rhea 28209; KEGG R02099; MetaNetX MNXR97817

44. Thymidylate Synthase (TMDS), EC 2.1.1.45
   dUMP + 5,10-Methylenetetrahydrofolate => 7,8-Dihydrofolate + dTMP  (cytosol)
   Genes: 1048266.3.3614_20.peg
   KEGG R02101; MetaNetX MNXR104889

45. DTMP Kinase (DTMPK), EC 2.7.4.12, 2.7.4.13, 2.7.4.9
   ATP + dTMP => ADP + dTDP  (cytosol)
   Genes: EUEG_RS16725 or WP_001257000.1
   Rhea 13520; KEGG R02094; MetaNetX MNXR97804

46. adenylate kinase (dTTP) (ADK10)
   AMP + dTTP <=> ADP + dTDP  (cytosol)
   Genes: 1048266.3.913_17.peg

47. Nucleoside-Diphosphate Kinase (ATP:dTDP) (NDPK4), EC 2.7.4.6
   ATP + dTDP <=> ADP + dTTP  (cytosol)
   Genes: EUEG_RS08970 or WP_000963837.1
   Rhea 27685; KEGG R02093; MetaNetX MNXR101937

48. Deoxyuridine Phosphorylase (DURIPP), EC 2.4.2.1, 2.4.2.2, 2.4.2.3, 2.4.2.4
   Deoxyuridine + phosphate <=> 2-Deoxy-D-ribose 1-phosphate + uracil  (cytosol)
   Genes: EUEG_RS22985 or (WP_000084573.1 or WP_000224877.1)
   Rhea 22827; KEGG R02484; MetaNetX MNXR97818

49. guanosine-5-triphosphate,3-diphosphate diphosphatase (GTPDPDP), EC 3.6.1.40
   Guanosine 3-diphosphate 5-triphosphate + H2O => H+ + phosphate + Guanosine 3,5-bis(diphosphate)  (cytosol)
   Genes: WP_001384924.1 or EUEG_RS02320
   MetaNetX MNXR69191

50. guanosine-3,5-bis(diphosphate) 3-diphosphatase (PPGPPDP), EC 3.1.7.2
   H2O + Guanosine 3,5-bis(diphosphate) => GDP + Diphosphate  (cytosol)
   Genes: EUEG_RS02965 or EUEG_RS07735
   MetaNetX MNXR69771

51. Inosine hydrolase (INSH), EC 3.2.2.8
   H2O + Inosine => Hypoxanthine + D-ribose  (cytosol)
   Genes: EUEG_RS22775 or EUEG_RS11120
   MetaNetX MNXR69281

52. Nucleoside-Diphosphate Kinase (ATP:GDP) (NDPK1), EC 2.7.4.6
   ATP + GDP <=> ADP + GTP  (cytosol)
   Genes: EUEG_RS08970 or WP_000963837.1
   Rhea 27689; KEGG R00330; MetaNetX MNXR96119

53. Nucleoside-Diphosphate Kinase (ATP:DIDP) (NDPK10), EC 2.7.4.6
   ATP + dIDP <=> ADP + dITP(4-)  (cytosol)
   Genes: WP_000963837.1
   Rhea 30942; KEGG R03530; MetaNetX MNXR101934

54. ATP:nucleoside-phosphate phosphotransferase (NPPH)
   ATP + Nucleoside phosphate <=> ADP + Nucleoside diphosphate  (cytosol)
   Genes: EUEG_RS02975 or WP_001295237.1 or EUEG_RS00715

55. 5-Nucleotidase (dAMP) (NTD6), EC 3.1.3.5, 3.1.3.89
   dAMP(2-) + H2O => 2-deoxyadenosine + phosphate  (cytosol)
   Genes: EUEG_RS20505
   Rhea 29374; KEGG R02088; MetaNetX MNXR102036

56. Deoxyadenosine Deaminase (DADA), EC 3.5.4.4
   2-deoxyadenosine + H2O + H+ => Deoxyinosine + Ammonium  (cytosol)
   Genes: EUEG_RS13900 or WP_000567490.1
   Rhea 28193; KEGG R02556; MetaNetX MNXR97076

57. 5-Nucleotidase (AMP) (NTD7), EC 3.1.3.5
   AMP + H2O => Adenosine + phosphate  (cytosol)
   Genes: EUEG_RS20505
   Rhea 29378; KEGG R00183; MetaNetX MNXR102037

58. Adenosine Kinase (ADNK1), EC 2.7.1.20, 2.7.1.74
   Adenosine + ATP => ADP + AMP + H+  (cytosol)
   Genes: WP_001269527.1 or EUEG_RS22425
   Rhea 20827; KEGG R00185; MetaNetX MNXR95456

59. 5-Nucleotidase (dGMP) (NTD8), EC 3.1.3.5, 3.1.3.89
   dGMP + H2O => Deoxyguanosine + phosphate  (cytosol)
   Genes: EUEG_RS20505
   Rhea 29382; KEGG R01968; MetaNetX MNXR102038

60. 3, 5-Cyclic-Nucleotide Phosphodiesterase (PDE4), EC 3.1.4.17, 3.1.4.35
   3,5-cyclic GMP(1-) + H2O => GMP + H+  (cytosol)
   Genes: EUEG_RS06075
   Rhea 16960; KEGG R01234; MetaNetX MNXR100078

61. Guanylate Kinase (GMP:ATP) (GK1), EC 2.7.4.8
   ATP + GMP <=> ADP + GDP  (cytosol)
   Genes: (EUEG_RS02975 or EUEG_RS00715 or WP_001295237.1) or (EUEG_RS02975 or EUEG_RS00715 or WP_001295237.1)
   Rhea 20783; KEGG R00332; MetaNetX MNXR100144

62. guanylate kinase (GMPdATP) (GK2), EC 2.7.4.8
   dATP + GMP <=> dADP + GDP  (cytosol)
   Genes: EUEG_RS02975 or EUEG_RS00715 or WP_001295237.1
   MetaNetX MNXR69139

63. adenylate kinase (dATP) (ADK7)
   AMP + dATP <=> ADP + dADP  (cytosol)
   Genes: 1048266.3.913_17.peg

64. Nucleoside-Diphosphate Kinase (ATP:dADP) (NDPK8), EC 2.7.4.6
   ATP + dADP <=> ADP + dATP  (cytosol)
   Genes: EUEG_RS08970 or WP_000963837.1
   Rhea 27677; KEGG R01137; MetaNetX MNXR101940

65. ATP:AMP Phosphotransferase Ec:2.7.4.11 (r0345)
   ATP + dAMP(2-) <=> ADP + dADP  (cytosol)
   Genes: EUEG_RS20535 or WP_001220233.1
   MetaNetX MNXR68634

66. GMP Reductase (GMPR), EC 1.7.1.7
   GMP + 2 H+ + NADPH => IMP + NADP+ + Ammonium  (cytosol)
   Genes: 1048266.3.511.peg
   Rhea 17188; KEGG R01134; MetaNetX MNXR100382

67. Adenylosuccinate Synthase (ADSS), EC 6.3.4.4
   L-aspartate + GTP + IMP => N6-(1,2-Dicarboxyethyl)-AMP + GDP + 2 H+ + phosphate  (cytosol)
   Genes: 1048266.3.163.peg
   Rhea 15756; KEGG R01135; MetaNetX MNXR95495

68. IMP Dehydrogenase (IMPD), EC 1.1.1.205
   H2O + IMP + NAD+ => H+ + NADH + Xanthosine 5-phosphate  (cytosol)
   Genes: 1048266.3.3302_19.peg
   Rhea 11711; KEGG R01130; MetaNetX MNXR100830

69. GMP Synthase (GMPS2), EC 6.3.5.2
   ATP + L-glutamine + H2O + Xanthosine 5-phosphate => AMP + L-glutamate + GMP + 2 H+ + Diphosphate  (cytosol)
   Genes: 1048266.3.3303_17.peg
   Rhea 11683; KEGG R01231; MetaNetX MNXR100384

70. 5-Nucleotidase (GMP) (NTD9), EC 3.1.3.5
   GMP + H2O => Guanosine + phosphate  (cytosol)
   Genes: EUEG_RS20505
   Rhea 27717; KEGG R01227; MetaNetX MNXR100381

71. Guanosine ribohydrolase (GNNUC), EC 3.2.2.1
   Guanosine + H2O => Guanine + D-ribose  (cytosol)
   Genes: EUEG_RS11120 or EUEG_RS22775
   MetaNetX MNXR69180

72. guanosine kinase (GSNK), EC 2.7.1.73
   ATP + Guanosine => ADP + GMP + H+  (cytosol)
   Genes: EUEG_RS20520
   MetaNetX MNXR2817

73. Guanosine Aminohydrolase (r1384), EC 3.5.4.15
   Guanosine + H2O + H+ <=> Ammonium + xanthosine  (cytosol)
   Genes: EUEG_RS11755
   KEGG R02145; MetaNetX MNXR105466

74. Xanthosine hydrolase (XTSNH), EC 3.2.2.8
   H2O + xanthosine => D-ribose + Xanthine  (cytosol)
   Genes: EUEG_RS22775 or EUEG_RS11120
   MetaNetX MNXR70077

75. 5-Nucleotidase (XMP) (NTD10), EC 3.1.3.5
   H2O + Xanthosine 5-phosphate => phosphate + xanthosine  (cytosol)
   Genes: EUEG_RS20505
   Rhea 28533; KEGG R02719; MetaNetX MNXR102029

76. Ribonucleoside-Diphosphate Reductase (ADP) (RNDR1), EC 1.17.4.1
   ADP + Reduced thioredoxin => dADP + H2O + Oxidized thioredoxin  (cytosol)
   Genes: EUEG_RS10790 or (EUEG_RS08315 and EUEG_RS08305 and EUEG_RS08310) or EUEG_RS10795
   KEGG R02017; MetaNetX MNXR104060

77. Ribonucleoside-Diphosphate Reductase (GDP) (RNDR2), EC 1.17.4.1
   GDP + Reduced thioredoxin => dGDP + H2O + Oxidized thioredoxin  (cytosol)
   Genes: EUEG_RS10790 or (EUEG_RS08305 and EUEG_RS08315 and EUEG_RS08310) or EUEG_RS10795
   KEGG R02019; MetaNetX MNXR104062

78. Ribonucleoside-Diphosphate Reductase (UDP) (RNDR4), EC 1.17.4.1
   Reduced thioredoxin + UDP => dUDP + H2O + Oxidized thioredoxin  (cytosol)
   Genes: EUEG_RS10790 or (EUEG_RS08310 and EUEG_RS08315 and EUEG_RS08305) or EUEG_RS10795
   KEGG R02018; MetaNetX MNXR104066

79. ribonucleoside-triphosphate reductase (ATP) (RNTR1), EC 1.17.4.2
   ATP + Reduced thioredoxin => dATP + H2O + Oxidized thioredoxin  (cytosol)
   Genes: EUEG_RS23660
   KEGG R02014; MetaNetX MNXR104070

80. ribonucleoside-triphosphate reductase (GTP) (RNTR2), EC 1.17.4.2
   GTP + Reduced thioredoxin => dGTP + H2O + Oxidized thioredoxin  (cytosol)
   Genes: EUEG_RS23660
   KEGG R02020; MetaNetX MNXR104073

81. Sulfate Adenylyltransferase (SADT), EC 2.7.7.4
   ATP + H+ + sulfate => 5-adenylyl sulfate(2-) + Diphosphate  (cytosol)
   Genes: 1048266.3.3531_9.peg or 1048266.3.3532_10.peg
   KEGG R00529; MetaNetX MNXR104240

82. Adenylyl-Sulfate Kinase (ADSK), EC 2.7.1.25
   5-adenylyl sulfate(2-) + ATP => ADP + H+ + Phosphoadenosine phosphosulfate  (cytosol)
   Genes: 1048266.3.3530.peg
   Rhea 24155; KEGG R00509; MetaNetX MNXR95159

83. Thymidine Kinase (ATP:Thymidine) (TMDK1), EC 2.7.1.145, 2.7.1.21
   ATP + Thymidine => ADP + dTMP + H+  (cytosol)
   Genes: (EUEG_RS16145 or WP_000068079.1) or WP_001173673.1
   KEGG R01567; MetaNetX MNXR104885

84. UMP Kinase (UMPK), EC 2.7.4.14, 2.7.4.22, 2.7.4.4
   ATP + UMP <=> ADP + UDP  (cytosol)
   Genes: (WP_001220233.1 or EUEG_RS20535) or (EUEG_RS00715 or WP_001295237.1 or EUEG_RS02975)
   KEGG R00158; MetaNetX MNXR105118

85. ITPcytidine 5-phosphotransferase (CYTDK3), EC 2.7.4.14
   Cytidine + ITP(3-) => CMP + H+ + IDP(3-)  (cytosol)
   Genes: (WP_000125016.1 or EUEG_RS18240) or (WP_000808376.1 or EUEG_RS07645)
   MetaNetX MNXR73711

86. Nucleoside-Diphosphate Kinase (ATP:IDP) (NDPK9), EC 2.7.4.6
   ATP + IDP(3-) <=> ADP + ITP(3-)  (cytosol)
   Genes: EUEG_RS08970 or WP_000963837.1
   Rhea 30350; KEGG R00722; MetaNetX MNXR101941

Genes: EUEG_RS23770, EUEG_RS02885, WP_001065695.1, 1048266.3.913_17.peg, EUEG_RS20535, WP_001220233.1, WP_000281680.1, EUEG_RS02180, EUEG_RS05975, WP_001269527.1, EUEG_RS22425, WP_000917117.1, EUEG_RS06065, 1048266.3.3530.peg, 1048266.3.163.peg, WP_001060231.1, EUEG_RS12050, EUEG_RS22675, EUEG_RS23765, EUEG_RS06075, EUEG_RS07755, EUEG_RS05385, WP_000207685.1, EUEG_RS11570, WP_001295424.1, WP_000808376.1, EUEG_RS07645, WP_000125016.1, EUEG_RS18240, EUEG_RS13900, WP_000567490.1, WP_001234767.1, EUEG_RS11575, EUEG_RS02975, EUEG_RS00715, WP_001295237.1, EUEG_RS16725, WP_001257000.1, EUEG_RS16145, WP_000068079.1, WP_001173673.1, EUEG_RS22985, WP_000084573.1, WP_000224877.1, 1048266.3.511.peg, 1048266.3.3303_17.peg, EUEG_RS11120, EUEG_RS22775, EUEG_RS20520, WP_001384924.1, EUEG_RS02320, EUEG_RS21430, EUEG_RS07305, EUEG_RS07300, EUEG_RS07295, 1048266.3.3302_19.peg, EUEG_RS08970, WP_000963837.1, 1048266.3.3314_16.peg, EUEG_RS20505, WP_000057094.1, EUEG_RS02965, EUEG_RS07735, EUEG_RS09505, EUEG_RS10790, EUEG_RS08315, EUEG_RS08305, EUEG_RS08310, EUEG_RS10795, EUEG_RS23660, 1048266.3.3531_9.peg, 1048266.3.3532_10.peg, 1048266.3.3614_20.peg, EUEG_RS11755